Fatty acid biosynthesis in Streptococcus sp. 'group B'
Subsystem of 1319.3 (emmamglass/PATHGENN), a genome-scale metabolic model of Streptococcus sp. 'group B'. It holds 36 reactions and 20 genes.
The model file names no subsystems; reactions are grouped by the subsystem or pathway that their identifiers have in BiGG, VMH, KEGG or MetaCyc, so a group may be only a fragment of its pathway.
Gene identifiers with a prefix, such as sagt:GBSCOH1_0333, appear to be sequence matches in KEGG and can belong to other species.

1. ACCOACr (rxn38011_c), EC 6.4.1.2
   Acetyl-CoA + ATP + H2CO3 -> Malonyl-CoA + ADP + Phosphate + H+  (cytosol)
   Genes: sagt:GBSCOH1_0333 or sagr:SAIL_4330 or sagl:GBS222_0108 or sag:SAG0350

2. FabD (rxn30156_c), EC 2.3.1.39, 2.3.1.85, 2.3.1.86
   ACP + H+ + Malonyl-CoA <-> Malonyl-acyl-carrierprotein- + CoA  (cytosol)
   Genes: fno:Fnod_0611 or sagt:GBSCOH1_0327

3. 3-oxo-hexanoyl-[acyl-carrier protein] synthase (rxn38482_c), EC 2.3.1.179, 2.3.1.180, 2.3.1.41
   Butyryl-ACP + Malonyl-acyl-carrierprotein- <-> CO2 + 3-Oxohexanoyl-[acp] + ACP  (cytosol)
   Genes: sagi:MSA_4210 or aok:A3BBH6_12050 or bmq:BMQ_pBM50048

4. 3-Hydroxyhexanoyl-[Acyl-Carrier Protein] Reductase (rxn38484_c), EC 1.1.1.100, 2.3.1.85, 2.3.1.86
   D-3-Hydroxyhexanoyl-[acp] + NADP <-> 3-Oxohexanoyl-[acp] + NADPH  (cytosol)
   Genes: tte:TTE1472 or sag:SAG1544 or sag:SAG0348

5. 3-oxoacyl-[acyl-carrier-protein] synthase (rxn31276_c), EC 2.3.1.179, 2.3.1.180, 2.3.1.41
   Myristoyl-ACP + Malonyl-acyl-carrierprotein- <-> CO2 + 3-oxohexadecanoyl-acp + ACP  (cytosol)
   Genes: sagi:MSA_4210 or aok:A3BBH6_12050 or bmq:BMQ_pBM50048

6. (3R)-3-Hydroxypalmitoyl-[acyl-carrier-protein]:NADP+ oxidoreductase (rxn31257_c), EC 1.1.1.100, 2.3.1.85, 2.3.1.86
   R-3-hydroxypalmitoyl-acyl-carrierprotein- + NADP + 2 H+ <-> 3-oxohexadecanoyl-acp + NADPH  (cytosol)
   Genes: tte:TTE1472 or sag:SAG1544 or sag:SAG0348

7. 3-oxo-decanoyl-[acyl-carrier protein] synthase (rxn38486_c), EC 2.3.1.179, 2.3.1.180, 2.3.1.41
   Octanoyl-ACP + Malonyl-acyl-carrierprotein- <-> CO2 + 3-oxodecanoyl-acp + ACP  (cytosol)
   Genes: sagi:MSA_4210 or aok:A3BBH6_12050 or bmq:BMQ_pBM50048

8. (3R)-3-Hydroxydecanoyl-[acyl-carrier-protein]:NADP+ oxidoreductase (rxn31255_c), EC 1.1.1.100, 2.3.1.85, 2.3.1.86
   (R)-3-Hydroxydecanoyl-[acyl-carrier protein] + NADP <-> 3-oxodecanoyl-acp + NADPH + H+  (cytosol)
   Genes: tte:TTE1472 or sag:SAG1544 or sag:SAG0348

9. Beta-Ketoacyl-Acp Synthetase (rxn38490_c), EC 2.3.1.179, 2.3.1.180, 2.3.1.41
   Dodecanoyl-ACP + Malonyl-acyl-carrierprotein- <-> CO2 + 3-oxotetradecanoyl-acp + ACP  (cytosol)
   Genes: sagi:MSA_4210 or aok:A3BBH6_12050 or bmq:BMQ_pBM50048

10. 3-Oxo-Meristoyl-[Acyl-Carrier Protein] Reductase (rxn38492_c), EC 1.1.1.100, 2.3.1.85, 2.3.1.86
   HMA + NADP <-> 3-oxotetradecanoyl-acp + NADPH  (cytosol)
   Genes: tte:TTE1472 or sag:SAG1544 or sag:SAG0348

11. 3-oxo-octanoyl-[acyl-carrier protein] synthase (rxn38485_c), EC 2.3.1.179, 2.3.1.180, 2.3.1.41
   Hexanoyl-ACP + H+ + Malonyl-acyl-carrierprotein- <-> CO2 + 3-oxooctanoyl-acp + ACP  (cytosol)
   Genes: sagi:MSA_4210 or aok:A3BBH6_12050 or bmq:BMQ_pBM50048

12. (3R)-3-Hydroxyoctanoyl-[acyl-carrier-protein]:NADP+ oxidoreductase (rxn31256_c), EC 1.1.1.100, 2.3.1.85, 2.3.1.86
   (R)-3-Hydroxyoctanoyl-[acyl-carrier protein] + NADP <-> 3-oxooctanoyl-acp + NADPH + H+  (cytosol)
   Genes: tte:TTE1472 or sag:SAG1544 or sag:SAG0348

13. Acetoacetyl-[Acyl-Carrier Protein] Synthase (rxn37965_c), EC 2.3.1.179, 2.3.1.180, 2.3.1.41
   Acetyl-ACP + Malonyl-acyl-carrierprotein- <-> CO2 + Acetoacetyl-ACP + ACP  (cytosol)
   Genes: sagi:MSA_4210 or aok:A3BBH6_12050 or bmq:BMQ_pBM50048

14. (3R)-3-Hydroxybutanoyl-[acyl-carrier protein]:NADP+ oxidoreductase (rxn31254_c), EC 1.1.1.100, 2.3.1.85, 2.3.1.86
   (R)-3-Hydroxybutanoyl-[acyl-carrier protein] + NADP <-> Acetoacetyl-ACP + NADPH  (cytosol)
   Genes: tte:TTE1472 or sag:SAG1544 or sag:SAG0348

15. 3-oxo-dodecanoyl-[acyl-carrier protein] synthase (rxn38487_c), EC 2.3.1.179, 2.3.1.180, 2.3.1.41
   Decanoyl-ACP + Malonyl-acyl-carrierprotein- <-> CO2 + 3-oxododecanoyl-acp + ACP  (cytosol)
   Genes: sagi:MSA_4210 or aok:A3BBH6_12050 or bmq:BMQ_pBM50048

16. 3-Oxo-Dodecanoyl-[Acyl-Carrier Protein] Reductase (rxn38489_c), EC 1.1.1.100, 2.3.1.85, 2.3.1.86
   D-3-Hydroxydodecanoyl-[acp] + NADP <-> 3-oxododecanoyl-acp + NADPH  (cytosol)
   Genes: tte:TTE1472 or sag:SAG1544 or sag:SAG0348

17. 3-Oxoacyl-[Acyl-Carrier-Protein] Synthase Homolog (rxn30096_c), EC 2.3.1.-, 2.3.1.179, 2.3.1.41
   hexadecanoyl-acp + H+ + Malonyl-acyl-carrierprotein- <-> 3-Oxostearoyl-[acp] + CO2 + ACP  (cytosol)
   Genes: sagi:MSA_4210 or aok:A3BBH6_12050 or bmq:BMQ_pBM50048

18. Fatty-Acyl-Acp Hydrolase (N-C8:0) (rxn34727_c), EC 3.1.2.-, 3.1.2.14
   H2O + Octanoyl-ACP <-> octanoate + H+ + ACP  (cytosol)
   Genes: sag:SAG0891

19. Fatty-Acyl-Acp Hydrolase (N-C10:0) (rxn34719_c), EC 3.1.2.-, 3.1.2.14
   H2O + Decanoyl-ACP <-> Decanoate + H+ + ACP  (cytosol)
   Genes: sag:SAG0891

20. 3.1.2.21-RXN (rxn37968_c), EC 3.1.2.14
   H2O + Dodecanoyl-ACP <-> ddca + H+ + ACP  (cytosol)
   Genes: sag:SAG0891

21. Acyl-Coenzyme A Ligase (rxn37337_c), EC 6.2.1.3
   Palmitate + ATP + CoA -> Palmitoyl-CoA + PPi + AMP + H+  (cytosol)
   Genes: sagr:SAIL_5850 or sagt:GBSCOH1_0451 or hhc:M911_15800

22. Fatty-Acid Synthase (rxn31323_c), EC 2.3.1.85, 2.3.1.86, 4.2.1.58
   (R)-3-Hydroxyoctanoyl-[acyl-carrier protein] <-> (2E)-Octenoyl-[acp] + H2O  (cytosol)
   Genes: sag:SAG0666 or sag:SAG0351

23. Trans Oct-2-Enoyl-[Acp] Reductase (rxn25746_c), EC 1.3.1.9, 2.3.1.86
   NAD + Octanoyl-ACP <-> NADH + H+ + (2E)-Octenoyl-[acp]  (cytosol)
   Genes: sag:SAG0346

24. Fatty-Acid Synthase (rxn31322_c), EC 2.3.1.85, 2.3.1.86, 4.2.1.58
   D-3-Hydroxyhexanoyl-[acp] <-> (2E)-Hexenoyl-[acp] + H2O  (cytosol)
   Genes: sag:SAG0666 or sag:SAG0351

25. Trans Hex-2-Enoyl-[Acp]-Reductase (rxn25745_c), EC 1.3.1.9, 2.3.1.86
   NAD + Hexanoyl-ACP <-> NADH + H+ + (2E)-Hexenoyl-[acp]  (cytosol)
   Genes: sag:SAG0346

26. Fatty-Acid Synthase (rxn31324_c), EC 2.3.1.85, 2.3.1.86, 4.2.1.58
   (R)-3-Hydroxydecanoyl-[acyl-carrier protein] <-> (2E)-Decenoyl-[acp] + H2O + H+  (cytosol)
   Genes: sag:SAG0666 or sag:SAG0351

27. 2enoyl-acp reductase (c10:0) (rxn31272_c), EC 1.3.1.9, 2.3.1.86
   NAD + Decanoyl-ACP <-> NADH + 2 H+ + (2E)-Decenoyl-[acp]  (cytosol)
   Genes: sag:SAG0346

28. decenoyl-[acyl-carrier-protein] delta2-trans-delta3-cis-isomerase (rxn07455_c), EC 5.3.3.14
   (2E)-Decenoyl-[acp] <-> cis-3-Decenoyl-[acyl-carrier protein]  (cytosol)
   Genes: sagt:GBSCOH1_0322

29. Crotonoyl-[Acyl-Carrier-Protein] Hydratase (rxn31321_c), EC 4.2.1.58
   (R)-3-Hydroxybutanoyl-[acyl-carrier protein] <-> But-2-enoyl-[acyl-carrier protein] + H2O  (cytosol)
   Genes: sag:SAG0666 or sag:SAG0351

30. 2enoyl-acp reductase (c4:0) (rxn31253_c), EC 1.3.1.9, 2.3.1.86
   NAD + Butyryl-ACP <-> NADH + 2 H+ + But-2-enoyl-[acyl-carrier protein]  (cytosol)
   Genes: sag:SAG0346

31. Fatty-Acid Synthase (rxn31325_c), EC 2.3.1.85, 2.3.1.86, 4.2.1.58
   D-3-Hydroxydodecanoyl-[acp] <-> (2E)-Dodecenoyl-[acp] + H2O  (cytosol)
   Genes: sag:SAG0666 or sag:SAG0351

32. Trans Dodec-2-Enoyl-[Acp] Reductase (rxn25749_c), EC 1.3.1.9, 2.3.1.86
   NAD + Dodecanoyl-ACP <-> NADH + 2 H+ + (2E)-Dodecenoyl-[acp]  (cytosol)
   Genes: sag:SAG0346

33. Fatty-Acid Synthase (rxn31326_c), EC 2.3.1.85, 2.3.1.86, 4.2.1.59
   HMA <-> (2E)-Tetradecenoyl-[acp] + H2O  (cytosol)
   Genes: sag:SAG0666 or sag:SAG0351

34. C-acyltransferase(decarboxylating, oxoacyl- and enoyl-reducing) (rxn31275_c), EC 1.3.1.9, 2.3.1.86
   NAD + Myristoyl-ACP <-> NADH + 2 H+ + (2E)-Tetradecenoyl-[acp]  (cytosol)
   Genes: sag:SAG0346

35. Fatty-Acid Synthase (rxn31327_c), EC 2.3.1.85, 2.3.1.86, 4.2.1.61
   2 H+ + R-3-hydroxypalmitoyl-acyl-carrierprotein- <-> (2E)-Hexadecenoyl-[acp] + H2O  (cytosol)
   Genes: sag:SAG0666 or sag:SAG0351

36. 2enoyl-acp reductase (c16:0) (rxn31277_c), EC 1.3.1.9, 2.3.1.86
   NAD + hexadecanoyl-acp <-> NADH + H+ + (2E)-Hexadecenoyl-[acp]  (cytosol)
   Genes: sag:SAG0346